lane122s000602_bin.1.o (franciscozorrilla/soil_auxo): Propanoate metabolism
Organism: an organism or community that the file does not name
3 reactions and 2 genes.
The model file names no subsystems; reactions are grouped by the subsystem or pathway that their identifiers have in BiGG, VMH, KEGG or MetaCyc, so a group may be only a fragment of its pathway.

1. Acetyl-CoA synthase (propionate), EC 6.2.1.17
   ATP + Coenzyme A + Propionate (n-C3:0) → AMP + Propanoyl-CoA + Diphosphate  (cytosol)
   Genes: k141_536522_flag_1_multi_3_0000_len_3146_4

2. Propionyl-CoA carboxylase, EC 6.4.1.3
   ATP + Bicarbonate + Propanoyl-CoA → ADP + H+ + (S)-Methylmalonyl-CoA + Phosphate  (cytosol)
   Genes: k141_545772_flag_0_multi_5_9940_len_10193_3

3. (S)-Methylmalonate semialdehyde:NAD+ oxidoreductase (CoA-propanoylating), EC 1.2.1.27
   Coenzyme A + (S)-Methylmalonate semialdehyde + Nicotinamide adenine dinucleotide → CO2 + Nicotinamide adenine dinucleotide - reduced + Propanoyl-CoA  (cytosol)